Glucosinolate biosynthesis in Legionella pneumophila subsp. pneumophila (strain Philadelphia 1 / ATCC 33152 / DSM 7513)
Subsystem of Path2Models BMID000000140877, a genome-scale metabolic model of Legionella pneumophila subsp. pneumophila (strain Philadelphia 1 / ATCC 33152 / DSM 7513). It holds 3 reactions and 1 gene.
The model assigns no subsystems; reactions are grouped by the KEGG pathway of their KEGG reaction, so a group may be only a fragment of its pathway. Arrows are two-way because the pipeline did not curate directions.

reaction | equation | compartment | EC | gene rule | PMID
MNXR31792_i: L-Leucine:2-oxoglutarate aminotransferase | 4-methyl-2-oxopentanoate + L-glutamate ⇌ L-leucine zwitterion + 2-oxoglutarate | intracellular | 2.6.1.42, 2.6.1.6, 2.6.1.67 | lpg2276 | -
MNXR32586_i: L-Valine:2-oxoglutarate aminotransferase | 3-methyl-2-oxobutanoate + L-glutamate ⇌ L-valine zwitterion + 2-oxoglutarate | intracellular | 2.6.1.42, 2.6.1.6 | lpg2276 | -
MNXR31743_i: L-Isoleucine:2-oxoglutarate aminotransferase | 2-oxoglutarate + L-isoleucine zwitterion ⇌ (S)-3-methyl-2-oxovalerate + L-glutamate | intracellular | 2.6.1.42, 2.6.1.67 | lpg2276 | -